Naphthalene degradation in Levilactobacillus brevis
Subsystem of Lactobacillus brevis strain BM-LB13908 (Tjmoutinho/Lactobacillus), a genome-scale metabolic model of Levilactobacillus brevis. It holds 7 reactions and 6 genes.
The model file names no subsystems; reactions are grouped by the subsystem or pathway that their identifiers have in BiGG, VMH, KEGG or MetaCyc, so a group may be only a fragment of its pathway.

1. rxn04723 (rxn04723_c), EC 1.2.1.-
   H2O + NAD + 3-Methylsalicylaldehyde ⇌ NADH + 2 H+ + 3-Methylsalicylate  (cytosol)
   Genes: 1580__SBML_DOTASBML_DOT__peg_._2675

2. (2-naphthyl)methanol:NAD+ oxidoreductase (rxn04736_c), EC 1.1.1.1
   NAD + (2-Naphthyl)methanol ⇌ NADH + H+ + 2-Naphthaldehyde  (cytosol)
   Genes: 1580__SBML_DOTASBML_DOT__peg_._1678 or 1580__SBML_DOTASBML_DOT__peg_._2089 or 1580__SBML_DOTASBML_DOT__peg_._2283 or 1580__SBML_DOTASBML_DOT__peg_._2498 or 1580__SBML_DOTASBML_DOT__peg_._606

3. rxn04737 (rxn04737_c), EC 1.2.1.-
   H2O + NAD + 2-Naphthaldehyde ⇌ NADH + 2 H+ + 2-Naphthoic acid  (cytosol)
   Genes: 1580__SBML_DOTASBML_DOT__peg_._2675

4. salicylaldehyde:NAD+ oxidoreductase (rxn02107_c), EC 1.2.1.-, 1.2.1.65
   H2O + NAD + Salicylaldehyde ⇌ NADH + 2 H+ + SALC  (cytosol)
   Genes: 1580__SBML_DOTASBML_DOT__peg_._2675

5. 1-hydroxymethylnaphthalene:NAD+ oxidoreductase (rxn04726_c), EC 1.1.1.1
   NAD + 1-Naphthalenemethanol ⇌ NADH + H+ + 1-Naphthaldehyde  (cytosol)
   Genes: 1580__SBML_DOTASBML_DOT__peg_._1678 or 1580__SBML_DOTASBML_DOT__peg_._2089 or 1580__SBML_DOTASBML_DOT__peg_._2283 or 1580__SBML_DOTASBML_DOT__peg_._2498 or 1580__SBML_DOTASBML_DOT__peg_._606

6. rxn04727 (rxn04727_c), EC 1.2.1.-
   H2O + NAD + 1-Naphthaldehyde ⇌ NADH + 2 H+ + 1-Naphthoic acid  (cytosol)
   Genes: 1580__SBML_DOTASBML_DOT__peg_._2675

7. rxn04744 (rxn04744_c), EC 1.2.1.-
   H2O + NAD + 4-Hydroxymethylsalicylaldehyde ⇌ NADH + 2 H+ + 4-Hydroxymethylsalicylate  (cytosol)
   Genes: 1580__SBML_DOTASBML_DOT__peg_._2675